One subsystem of Path2Models BMID000000142063, a genome-scale metabolic model of Campylobacter jejuni subsp. jejuni PT14: 1 reaction and 1 gene.
The model assigns no subsystems; reactions are grouped by the KEGG pathway of their KEGG reaction, so a group may be only a fragment of its pathway. Arrows are two-way because the pipeline did not curate directions.

1. sedoheptulose-7-phosphate:D-glyceraldehyde-3-phosphate glycolaldehydetransferase, EC 2.2.1.-, 2.2.1.1
   sedoheptulose 7-phosphate(2-) + 1-deoxy-1-imino-D-erythrose 4-phosphate <-> 3-amino-3-deoxy-D-fructose 6-phosphate + D-ribose 5-phosphate  (intracellular)
   Genes: A911_07925

Subsystem: Biosynthesis of ansamycins